# Membrane-associated phosphatidylinositol transfer protein 2 (gene PITPNM2, UniProt Q9BZ72, HMDBP07337, locus 12q24.31); also called NIR-3, PITPnm 2, Phosphatidylinositol transfer protein, membrane-associated 2, Pyk2 N-terminal domain-interacting receptor 3 (part 3 of 10)

Organism: Homo sapiens

## Associated metabolites
PC(14:0/20:4(6E,8Z,11Z,14Z)-OH(5S)); PC(14:0/20:4(6Z,8E,10E,14Z)-2OH(5S,12R)); PC(14:0/20:4(7E,9E,11Z,13E)-3OH(5S,6R,15S)); PC(14:0/20:4(8Z,11Z,14Z,17Z)-2OH(5S,6R)); PC(14:0/20:5(5Z,8Z,10E,14Z,17Z)-OH(12)); PC(14:0/20:5(5Z,8Z,11Z,14Z,16E)-OH(18)); PC(14:0/20:5(5Z,8Z,11Z,14Z,16E)-OH(18R)); PC(14:0/20:5(6E,8Z,11Z,14Z,17Z)-OH(5)); PC(14:0/20:5(7Z,9Z,11E,13E,17Z)-3OH(5,6,15)); PC(14:0/22:5(4Z,7Z,10Z,13Z,19Z)-O(16,17)); PC(14:0/22:6(4Z,7Z,10Z,12E,16Z,19Z)-OH(14)); PC(14:0/22:6(4Z,7Z,10Z,13E,15E,19Z)-OH(17)); PC(14:0/22:6(4Z,7Z,11E,13Z,15E,19Z)-2OH(10S,17)); PC(14:0/22:6(4Z,8Z,10Z,13Z,16Z,19Z)-OH(7)); PC(14:0/22:6(5Z,7Z,10Z,13Z,16Z,19Z)-OH(4)); PC(14:0/22:6(5Z,8E,10Z,13Z,15E,19Z)-2OH(7S, 17S)); PC(14:0/5-iso PGF2VI); PC(14:0/6 keto-PGF1alpha); PC(14:0/LTE4); PC(14:0/PGD1); PC(14:0/PGD2); PC(14:0/PGE1); PC(14:0/PGE2); PC(14:0/PGF1alpha); PC(14:0/PGF2alpha); PC(14:0/PGJ2); PC(14:0/TXB2); PC(14:1(9Z)/18:1(12Z)-2OH(9,10)); PC(14:1(9Z)/18:1(12Z)-O(9S,10R)); PC(14:1(9Z)/18:1(9Z)-O(12,13)); PC(14:1(9Z)/18:2(10E,12Z)+=O(9)); PC(14:1(9Z)/18:2(9Z,11E)+=O(13)); PC(14:1(9Z)/18:3(10,12,15)-OH(9)); PC(14:1(9Z)/18:3(9,11,15)-OH(13)); PC(14:1(9Z)/20:3(5Z,11Z,14Z)-O(8,9)); PC(14:1(9Z)/20:3(5Z,8Z,11Z)-O(14R,15S)); PC(14:1(9Z)/20:3(5Z,8Z,14Z)-O(11S,12R)); PC(14:1(9Z)/20:3(6,8,11)-OH(5)); PC(14:1(9Z)/20:3(8Z,11Z,14Z)-2OH(5,6)); PC(14:1(9Z)/20:3(8Z,11Z,14Z)-O(5,6)); PC(14:1(9Z)/20:4(5E,8Z,12Z,14Z)-OH(11R)); PC(14:1(9Z)/20:4(5Z,7E,11Z,14Z)-OH(9)); PC(14:1(9Z)/20:4(5Z,8Z,10E,14Z)-OH(12S)); PC(14:1(9Z)/20:4(5Z,8Z,11Z,13E)+=O(15)); PC(14:1(9Z)/20:4(5Z,8Z,11Z,13E)-OH(15S)); PC(14:1(9Z)/20:4(5Z,8Z,11Z,14Z)-OH(16R)); PC(14:1(9Z)/20:4(5Z,8Z,11Z,14Z)-OH(17)); PC(14:1(9Z)/20:4(5Z,8Z,11Z,14Z)-OH(18R)); PC(14:1(9Z)/20:4(5Z,8Z,11Z,14Z)-OH(19S)); PC(14:1(9Z)/20:4(5Z,8Z,11Z,14Z)-OH(20)); PC(14:1(9Z)/20:4(6E,8Z,11Z,13E)-2OH(5S,15S)); PC(14:1(9Z)/20:4(6E,8Z,11Z,14Z)+=O(5)); PC(14:1(9Z)/20:4(6E,8Z,11Z,14Z)-OH(5S)); PC(14:1(9Z)/20:4(6Z,8E,10E,14Z)-2OH(5S,12R)); PC(14:1(9Z)/20:4(7E,9E,11Z,13E)-3OH(5S,6R,15S)); PC(14:1(9Z)/20:4(8Z,11Z,14Z,17Z)-2OH(5S,6R)); PC(14:1(9Z)/20:5(5Z,8Z,10E,14Z,17Z)-OH(12)); PC(14:1(9Z)/20:5(5Z,8Z,11Z,14Z,16E)-OH(18)); PC(14:1(9Z)/20:5(5Z,8Z,11Z,14Z,16E)-OH(18R)); PC(14:1(9Z)/20:5(6E,8Z,11Z,14Z,17Z)-OH(5)); PC(14:1(9Z)/20:5(7Z,9Z,11E,13E,17Z)-3OH(5,6,15)); PC(14:1(9Z)/22:5(4Z,7Z,10Z,13Z,19Z)-O(16,17)); PC(14:1(9Z)/22:6(4Z,7Z,10Z,12E,16Z,19Z)-OH(14)); PC(14:1(9Z)/22:6(4Z,7Z,10Z,13E,15E,19Z)-OH(17)); PC(14:1(9Z)/22:6(4Z,7Z,11E,13Z,15E,19Z)-2OH(10S,17)); PC(14:1(9Z)/22:6(4Z,8Z,10Z,13Z,16Z,19Z)-OH(7)); PC(14:1(9Z)/22:6(5Z,7Z,10Z,13Z,16Z,19Z)-OH(4)); PC(14:1(9Z)/22:6(5Z,8E,10Z,13Z,15E,19Z)-2OH(7S, 17S)); PC(14:1(9Z)/5-iso PGF2VI); PC(14:1(9Z)/6 keto-PGF1alpha); PC(14:1(9Z)/LTE4); PC(14:1(9Z)/PGD1); PC(14:1(9Z)/PGD2); PC(14:1(9Z)/PGE1); PC(14:1(9Z)/PGE2); PC(14:1(9Z)/PGF1alpha); PC(14:1(9Z)/PGF2alpha); PC(14:1(9Z)/PGJ2); PC(14:1(9Z)/TXB2); PC(15:0/18:1(12Z)-2OH(9,10)); PC(15:0/18:1(12Z)-O(9S,10R)); PC(15:0/18:1(9Z)-O(12,13)); PC(15:0/18:2(10E,12Z)+=O(9)); PC(15:0/18:2(9Z,11E)+=O(13)); PC(15:0/18:3(10,12,15)-OH(9)); PC(15:0/18:3(9,11,15)-OH(13)); PC(15:0/20:3(5Z,11Z,14Z)-O(8,9)); PC(15:0/20:3(5Z,8Z,11Z)-O(14R,15S)); PC(15:0/20:3(5Z,8Z,14Z)-O(11S,12R)); PC(15:0/20:3(6,8,11)-OH(5)); PC(15:0/20:3(8Z,11Z,14Z)-2OH(5,6)); PC(15:0/20:3(8Z,11Z,14Z)-O(5,6)); PC(15:0/20:4(5E,8Z,12Z,14Z)-OH(11R)); PC(15:0/20:4(5Z,7E,11Z,14Z)-OH(9)); PC(15:0/20:4(5Z,8Z,10E,14Z)-OH(12S)); PC(15:0/20:4(5Z,8Z,11Z,13E)+=O(15)); PC(15:0/20:4(5Z,8Z,11Z,13E)-OH(15S)); PC(15:0/20:4(5Z,8Z,11Z,14Z)-OH(16R)); PC(15:0/20:4(5Z,8Z,11Z,14Z)-OH(17)); PC(15:0/20:4(5Z,8Z,11Z,14Z)-OH(18R)); PC(15:0/20:4(5Z,8Z,11Z,14Z)-OH(19S)); PC(15:0/20:4(5Z,8Z,11Z,14Z)-OH(20)); PC(15:0/20:4(6E,8Z,11Z,13E)-2OH(5S,15S)); PC(15:0/20:4(6E,8Z,11Z,14Z)+=O(5)); PC(15:0/20:4(6E,8Z,11Z,14Z)-OH(5S)); PC(15:0/20:4(6Z,8E,10E,14Z)-2OH(5S,12R)); PC(15:0/20:4(7E,9E,11Z,13E)-3OH(5S,6R,15S)); PC(15:0/20:4(8Z,11Z,14Z,17Z)-2OH(5S,6R)); PC(15:0/20:5(5Z,8Z,10E,14Z,17Z)-OH(12)); PC(15:0/20:5(5Z,8Z,11Z,14Z,16E)-OH(18)); PC(15:0/20:5(5Z,8Z,11Z,14Z,16E)-OH(18R)); PC(15:0/20:5(6E,8Z,11Z,14Z,17Z)-OH(5)); PC(15:0/20:5(7Z,9Z,11E,13E,17Z)-3OH(5,6,15)); PC(15:0/22:5(4Z,7Z,10Z,13Z,19Z)-O(16,17)); PC(15:0/22:6(4Z,7Z,10Z,12E,16Z,19Z)-OH(14)); PC(15:0/22:6(4Z,7Z,10Z,13E,15E,19Z)-OH(17)); PC(15:0/22:6(4Z,7Z,11E,13Z,15E,19Z)-2OH(10S,17)); PC(15:0/22:6(4Z,8Z,10Z,13Z,16Z,19Z)-OH(7)); PC(15:0/22:6(5Z,7Z,10Z,13Z,16Z,19Z)-OH(4)); PC(15:0/22:6(5Z,8E,10Z,13Z,15E,19Z)-2OH(7S, 17S)); PC(15:0/5-iso PGF2VI); PC(15:0/6 keto-PGF1alpha); PC(15:0/LTE4); PC(15:0/PGD1); PC(15:0/PGD2); PC(15:0/PGE1); PC(15:0/PGE2); PC(15:0/PGF1alpha); PC(15:0/PGF2alpha); PC(15:0/PGJ2); PC(15:0/TXB2); PC(16:0/18:1(12Z)-2OH(9,10)); PC(16:0/18:1(12Z)-O(9S,10R)); PC(16:0/18:1(9Z)-O(12,13)); PC(16:0/18:2(10E,12Z)+=O(9)); PC(16:0/18:2(9Z,11E)+=O(13)); PC(16:0/18:3(10,12,15)-OH(9)); PC(16:0/18:3(9,11,15)-OH(13)); PC(16:0/19:0); PC(16:0/20:3(5Z,11Z,14Z)-O(8,9)); PC(16:0/20:3(5Z,8Z,11Z)-O(14R,15S)); PC(16:0/20:3(5Z,8Z,14Z)-O(11S,12R)); PC(16:0/20:3(6,8,11)-OH(5)); PC(16:0/20:3(8Z,11Z,14Z)-2OH(5,6)); PC(16:0/20:3(8Z,11Z,14Z)-O(5,6)); PC(16:0/20:4(5E,8Z,12Z,14Z)-OH(11R)); PC(16:0/20:4(5Z,7E,11Z,14Z)-OH(9)); PC(16:0/20:4(5Z,8Z,10E,14Z)-OH(12S)); PC(16:0/20:4(5Z,8Z,11Z,13E)+=O(15)); PC(16:0/20:4(5Z,8Z,11Z,13E)-OH(15S)); PC(16:0/20:4(5Z,8Z,11Z,14Z)-OH(16R)); PC(16:0/20:4(5Z,8Z,11Z,14Z)-OH(17)); PC(16:0/20:4(5Z,8Z,11Z,14Z)-OH(18R)); PC(16:0/20:4(5Z,8Z,11Z,14Z)-OH(19S)); PC(16:0/20:4(5Z,8Z,11Z,14Z)-OH(20)); PC(16:0/20:4(6E,8Z,11Z,13E)-2OH(5S,15S)); PC(16:0/20:4(6E,8Z,11Z,14Z)+=O(5)); PC(16:0/20:4(6E,8Z,11Z,14Z)-OH(5S)); PC(16:0/20:4(6Z,8E,10E,14Z)-2OH(5S,12R)); PC(16:0/20:4(7E,9E,11Z,13E)-3OH(5S,6R,15S)); PC(16:0/20:4(8Z,11Z,14Z,17Z)-2OH(5S,6R)); PC(16:0/20:5(5Z,8Z,10E,14Z,17Z)-OH(12)); PC(16:0/20:5(5Z,8Z,11Z,14Z,16E)-OH(18)); PC(16:0/20:5(5Z,8Z,11Z,14Z,16E)-OH(18R)); PC(16:0/20:5(6E,8Z,11Z,14Z,17Z)-OH(5)); PC(16:0/20:5(7Z,9Z,11E,13E,17Z)-3OH(5,6,15)); PC(16:0/22:5(4Z,7Z,10Z,13Z,19Z)-O(16,17)); PC(16:0/22:6(4Z,7Z,10Z,12E,16Z,19Z)-OH(14)); PC(16:0/22:6(4Z,7Z,10Z,13E,15E,19Z)-OH(17)); PC(16:0/22:6(4Z,7Z,11E,13Z,15E,19Z)-2OH(10S,17)); PC(16:0/22:6(4Z,8Z,10Z,13Z,16Z,19Z)-OH(7)); PC(16:0/22:6(5Z,7Z,10Z,13Z,16Z,19Z)-OH(4)); PC(16:0/22:6(5Z,8E,10Z,13Z,15E,19Z)-2OH(7S, 17S)); PC(16:0/5-iso PGF2VI); PC(16:0/6 keto-PGF1alpha); PC(16:0/LTE4); PC(16:0/PGD1); PC(16:0/PGD2); PC(16:0/PGE1); PC(16:0/PGE2); PC(16:0/PGF1alpha); PC(16:0/PGF2alpha); PC(16:0/PGJ2); PC(16:0/TXB2); PC(16:0p/22:6); PC(16:1(9E)/0:0); PC(16:1(9Z)/17:0); PC(16:1(9Z)/18:1(12Z)-2OH(9,10)); PC(16:1(9Z)/18:1(12Z)-O(9S,10R)); PC(16:1(9Z)/18:1(9Z)-O(12,13)); PC(16:1(9Z)/18:2(10E,12Z)+=O(9)); PC(16:1(9Z)/18:2(9Z,11E)+=O(13)); PC(16:1(9Z)/18:3(10,12,15)-OH(9)); PC(16:1(9Z)/18:3(9,11,15)-OH(13)); PC(16:1(9Z)/20:3(5Z,11Z,14Z)-O(8,9)); PC(16:1(9Z)/20:3(5Z,8Z,11Z)-O(14R,15S)); PC(16:1(9Z)/20:3(5Z,8Z,14Z)-O(11S,12R)); PC(16:1(9Z)/20:3(6,8,11)-OH(5)); PC(16:1(9Z)/20:3(8Z,11Z,14Z)-2OH(5,6)); PC(16:1(9Z)/20:3(8Z,11Z,14Z)-O(5,6)); PC(16:1(9Z)/20:4(5E,8Z,12Z,14Z)-OH(11R)); PC(16:1(9Z)/20:4(5Z,7E,11Z,14Z)-OH(9)); PC(16:1(9Z)/20:4(5Z,8Z,10E,14Z)-OH(12S)); PC(16:1(9Z)/20:4(5Z,8Z,11Z,13E)+=O(15)); PC(16:1(9Z)/20:4(5Z,8Z,11Z,13E)-OH(15S)); PC(16:1(9Z)/20:4(5Z,8Z,11Z,14Z)-OH(16R)); PC(16:1(9Z)/20:4(5Z,8Z,11Z,14Z)-OH(17)); PC(16:1(9Z)/20:4(5Z,8Z,11Z,14Z)-OH(18R)); PC(16:1(9Z)/20:4(5Z,8Z,11Z,14Z)-OH(19S)); PC(16:1(9Z)/20:4(5Z,8Z,11Z,14Z)-OH(20)); PC(16:1(9Z)/20:4(6E,8Z,11Z,13E)-2OH(5S,15S)); PC(16:1(9Z)/20:4(6E,8Z,11Z,14Z)+=O(5)); PC(16:1(9Z)/20:4(6E,8Z,11Z,14Z)-OH(5S)); PC(16:1(9Z)/20:4(6Z,8E,10E,14Z)-2OH(5S,12R)); PC(16:1(9Z)/20:4(7E,9E,11Z,13E)-3OH(5S,6R,15S)); PC(16:1(9Z)/20:4(8Z,11Z,14Z,17Z)-2OH(5S,6R)); PC(16:1(9Z)/20:5(5Z,8Z,10E,14Z,17Z)-OH(12)); PC(16:1(9Z)/20:5(5Z,8Z,11Z,14Z,16E)-OH(18)); PC(16:1(9Z)/20:5(5Z,8Z,11Z,14Z,16E)-OH(18R)); PC(16:1(9Z)/20:5(6E,8Z,11Z,14Z,17Z)-OH(5)); PC(16:1(9Z)/20:5(7Z,9Z,11E,13E,17Z)-3OH(5,6,15)); PC(16:1(9Z)/22:5(4Z,7Z,10Z,13Z,19Z)-O(16,17)); PC(16:1(9Z)/22:6(4Z,7Z,10Z,12E,16Z,19Z)-OH(14)); PC(16:1(9Z)/22:6(4Z,7Z,10Z,13E,15E,19Z)-OH(17)); PC(16:1(9Z)/22:6(4Z,7Z,11E,13Z,15E,19Z)-2OH(10S,17)); PC(16:1(9Z)/22:6(4Z,8Z,10Z,13Z,16Z,19Z)-OH(7)); PC(16:1(9Z)/22:6(5Z,7Z,10Z,13Z,16Z,19Z)-OH(4)); PC(16:1(9Z)/22:6(5Z,8E,10Z,13Z,15E,19Z)-2OH(7S, 17S)); PC(16:1(9Z)/5-iso PGF2VI); PC(16:1(9Z)/6 keto-PGF1alpha); PC(16:1(9Z)/LTE4); PC(16:1(9Z)/PGD1); PC(16:1(9Z)/PGD2); PC(16:1(9Z)/PGE1); PC(16:1(9Z)/PGE2); PC(16:1(9Z)/PGF1alpha); PC(16:1(9Z)/PGF2alpha); PC(16:1(9Z)/PGJ2); PC(16:1(9Z)/TXB2); PC(17:0/18:1(12Z)-2OH(9,10)); PC(17:0/18:1(12Z)-O(9S,10R)); PC(17:0/18:1(9Z)-O(12,13)); PC(17:0/18:2(10E,12Z)+=O(9)); PC(17:0/18:2(9Z,11E)+=O(13)); PC(17:0/18:3(10,12,15)-OH(9)); PC(17:0/18:3(9,11,15)-OH(13)); PC(17:0/20:3(5Z,11Z,14Z)-O(8,9)); PC(17:0/20:3(5Z,8Z,11Z)-O(14R,15S)); PC(17:0/20:3(5Z,8Z,14Z)-O(11S,12R)); PC(17:0/20:3(6,8,11)-OH(5)); PC(17:0/20:3(8Z,11Z,14Z)-2OH(5,6)); PC(17:0/20:3(8Z,11Z,14Z)-O(5,6)); PC(17:0/20:4(5E,8Z,12Z,14Z)-OH(11R)); PC(17:0/20:4(5Z,7E,11Z,14Z)-OH(9)); PC(17:0/20:4(5Z,8Z,10E,14Z)-OH(12S)); PC(17:0/20:4(5Z,8Z,11Z,13E)+=O(15)); PC(17:0/20:4(5Z,8Z,11Z,13E)-OH(15S)); PC(17:0/20:4(5Z,8Z,11Z,14Z)-OH(16R)); PC(17:0/20:4(5Z,8Z,11Z,14Z)-OH(17)); PC(17:0/20:4(5Z,8Z,11Z,14Z)-OH(18R)); PC(17:0/20:4(5Z,8Z,11Z,14Z)-OH(19S)); PC(17:0/20:4(5Z,8Z,11Z,14Z)-OH(20)); PC(17:0/20:4(6E,8Z,11Z,13E)-2OH(5S,15S)); PC(17:0/20:4(6E,8Z,11Z,14Z)+=O(5)); PC(17:0/20:4(6E,8Z,11Z,14Z)-OH(5S)); PC(17:0/20:4(6Z,8E,10E,14Z)-2OH(5S,12R)); PC(17:0/20:4(7E,9E,11Z,13E)-3OH(5S,6R,15S)); PC(17:0/20:4(8Z,11Z,14Z,17Z)-2OH(5S,6R)); PC(17:0/20:5(5Z,8Z,10E,14Z,17Z)-OH(12)); PC(17:0/20:5(5Z,8Z,11Z,14Z,16E)-OH(18)); PC(17:0/20:5(5Z,8Z,11Z,14Z,16E)-OH(18R)); PC(17:0/20:5(6E,8Z,11Z,14Z,17Z)-OH(5)); PC(17:0/20:5(7Z,9Z,11E,13E,17Z)-3OH(5,6,15)); PC(17:0/22:5(4Z,7Z,10Z,13Z,19Z)-O(16,17)); PC(17:0/22:6(4Z,7Z,10Z,12E,16Z,19Z)-OH(14)); PC(17:0/22:6(4Z,7Z,10Z,13E,15E,19Z)-OH(17)); PC(17:0/22:6(4Z,7Z,10Z,13Z,16Z,19Z)); PC(17:0/22:6(4Z,7Z,11E,13Z,15E,19Z)-2OH(10S,17)); PC(17:0/22:6(4Z,8Z,10Z,13Z,16Z,19Z)-OH(7)); PC(17:0/22:6(5Z,7Z,10Z,13Z,16Z,19Z)-OH(4)); PC(17:0/22:6(5Z,8E,10Z,13Z,15E,19Z)-2OH(7S, 17S)); PC(17:0/5-iso PGF2VI); PC(17:0/6 keto-PGF1alpha); PC(17:0/LTE4); PC(17:0/PGD1); PC(17:0/PGD2); PC(17:0/PGE1); PC(17:0/PGE2); PC(17:0/PGF1alpha); PC(17:0/PGF2alpha); PC(17:0/PGJ2); PC(17:0/TXB2); PC(17:2(9Z,12Z)/0:0); PC(17:2(9Z,12Z)/22:4(7Z,10Z,13Z,16Z)); PC(18:0/18:1(12Z)-2OH(9,10)); PC(18:0/18:1(12Z)-O(9S,10R)); PC(18:0/18:1(9Z)-O(12,13)); PC(18:0/18:2(10E,12Z)+=O(9)); PC(18:0/18:2(9Z,11E)+=O(13)); PC(18:0/18:3(10,12,15)-OH(9)); PC(18:0/18:3(9,11,15)-OH(13)); PC(18:0/20:3(5Z,11Z,14Z)-O(8,9)); PC(18:0/20:3(5Z,8Z,11Z)-O(14R,15S)); PC(18:0/20:3(5Z,8Z,14Z)-O(11S,12R)); PC(18:0/20:3(6,8,11)-OH(5)); PC(18:0/20:3(8Z,11Z,14Z)-2OH(5,6)); PC(18:0/20:3(8Z,11Z,14Z)-O(5,6)); PC(18:0/20:4(5E,8Z,12Z,14Z)-OH(11R)); PC(18:0/20:4(5Z,7E,11Z,14Z)-OH(9)); PC(18:0/20:4(5Z,8Z,10E,14Z)-OH(12S)); PC(18:0/20:4(5Z,8Z,11Z,13E)+=O(15)); PC(18:0/20:4(5Z,8Z,11Z,13E)-OH(15S)); PC(18:0/20:4(5Z,8Z,11Z,14Z)-OH(16R)); PC(18:0/20:4(5Z,8Z,11Z,14Z)-OH(17)); PC(18:0/20:4(5Z,8Z,11Z,14Z)-OH(18R)); PC(18:0/20:4(5Z,8Z,11Z,14Z)-OH(19S)); PC(18:0/20:4(5Z,8Z,11Z,14Z)-OH(20)); PC(18:0/20:4(6E,8Z,11Z,13E)-2OH(5S,15S)); PC(18:0/20:4(6E,8Z,11Z,14Z)+=O(5)); PC(18:0/20:4(6E,8Z,11Z,14Z)-OH(5S)); PC(18:0/20:4(6Z,8E,10E,14Z)-2OH(5S,12R)); PC(18:0/20:4(7E,9E,11Z,13E)-3OH(5S,6R,15S)); PC(18:0/20:4(8Z,11Z,14Z,17Z)-2OH(5S,6R)); PC(18:0/20:5(5Z,8Z,10E,14Z,17Z)-OH(12)); PC(18:0/20:5(5Z,8Z,11Z,14Z,16E)-OH(18)); PC(18:0/20:5(5Z,8Z,11Z,14Z,16E)-OH(18R)); PC(18:0/20:5(6E,8Z,11Z,14Z,17Z)-OH(5)); PC(18:0/20:5(7Z,9Z,11E,13E,17Z)-3OH(5,6,15)); PC(18:0/22:5(4Z,7Z,10Z,13Z,19Z)-O(16,17)); PC(18:0/22:6(4Z,7Z,10Z,12E,16Z,19Z)-OH(14)); PC(18:0/22:6(4Z,7Z,10Z,13E,15E,19Z)-OH(17)); PC(18:0/22:6(4Z,7Z,11E,13Z,15E,19Z)-2OH(10S,17)); PC(18:0/22:6(4Z,8Z,10Z,13Z,16Z,19Z)-OH(7)); PC(18:0/22:6(5Z,7Z,10Z,13Z,16Z,19Z)-OH(4)); PC(18:0/22:6(5Z,8E,10Z,13Z,15E,19Z)-2OH(7S, 17S)); PC(18:0/5-iso PGF2VI); PC(18:0/6 keto-PGF1alpha); PC(18:0/LTE4); PC(18:0/PGD1); PC(18:0/PGD2); PC(18:0/PGE1); PC(18:0/PGE2); PC(18:0/PGF1alpha); PC(18:0/PGF2alpha); PC(18:0/PGJ2); PC(18:0/TXB2); PC(18:1(11Z)/18:1(12Z)-2OH(9,10)); PC(18:1(11Z)/18:1(12Z)-O(9S,10R)); PC(18:1(11Z)/18:1(9Z)-O(12,13)); PC(18:1(11Z)/18:2(10E,12Z)+=O(9)); PC(18:1(11Z)/18:2(9Z,11E)+=O(13)); PC(18:1(11Z)/18:3(10,12,15)-OH(9)); PC(18:1(11Z)/18:3(9,11,15)-OH(13)); PC(18:1(11Z)/20:3(5Z,11Z,14Z)-O(8,9)); PC(18:1(11Z)/20:3(5Z,8Z,11Z)-O(14R,15S)); PC(18:1(11Z)/20:3(5Z,8Z,14Z)-O(11S,12R)); PC(18:1(11Z)/20:3(6,8,11)-OH(5)); PC(18:1(11Z)/20:3(8Z,11Z,14Z)-2OH(5,6)); PC(18:1(11Z)/20:3(8Z,11Z,14Z)-O(5,6)); PC(18:1(11Z)/20:4(5E,8Z,12Z,14Z)-OH(11R)); PC(18:1(11Z)/20:4(5Z,7E,11Z,14Z)-OH(9)); PC(18:1(11Z)/20:4(5Z,8Z,10E,14Z)-OH(12S)); PC(18:1(11Z)/20:4(5Z,8Z,11Z,13E)+=O(15)); PC(18:1(11Z)/20:4(5Z,8Z,11Z,13E)-OH(15S)); PC(18:1(11Z)/20:4(5Z,8Z,11Z,14Z)-OH(16R)); PC(18:1(11Z)/20:4(5Z,8Z,11Z,14Z)-OH(17)); PC(18:1(11Z)/20:4(5Z,8Z,11Z,14Z)-OH(18R)); PC(18:1(11Z)/20:4(5Z,8Z,11Z,14Z)-OH(19S)); PC(18:1(11Z)/20:4(5Z,8Z,11Z,14Z)-OH(20)); PC(18:1(11Z)/20:4(6E,8Z,11Z,13E)-2OH(5S,15S)); PC(18:1(11Z)/20:4(6E,8Z,11Z,14Z)+=O(5)); PC(18:1(11Z)/20:4(6E,8Z,11Z,14Z)-OH(5S)); PC(18:1(11Z)/20:4(6Z,8E,10E,14Z)-2OH(5S,12R)); PC(18:1(11Z)/20:4(7E,9E,11Z,13E)-3OH(5S,6R,15S)); PC(18:1(11Z)/20:4(8Z,11Z,14Z,17Z)-2OH(5S,6R)); PC(18:1(11Z)/20:5(5Z,8Z,10E,14Z,17Z)-OH(12)); PC(18:1(11Z)/20:5(5Z,8Z,11Z,14Z,16E)-OH(18)); PC(18:1(11Z)/20:5(5Z,8Z,11Z,14Z,16E)-OH(18R)); PC(18:1(11Z)/20:5(6E,8Z,11Z,14Z,17Z)-OH(5)); PC(18:1(11Z)/20:5(7Z,9Z,11E,13E,17Z)-3OH(5,6,15)); PC(18:1(11Z)/22:5(4Z,7Z,10Z,13Z,19Z)-O(16,17)); PC(18:1(11Z)/22:6(4Z,7Z,10Z,12E,16Z,19Z)-OH(14)); PC(18:1(11Z)/22:6(4Z,7Z,10Z,13E,15E,19Z)-OH(17)); PC(18:1(11Z)/22:6(4Z,7Z,11E,13Z,15E,19Z)-2OH(10S,17)); PC(18:1(11Z)/22:6(4Z,8Z,10Z,13Z,16Z,19Z)-OH(7)); PC(18:1(11Z)/22:6(5Z,7Z,10Z,13Z,16Z,19Z)-OH(4)); PC(18:1(11Z)/22:6(5Z,8E,10Z,13Z,15E,19Z)-2OH(7S, 17S)); PC(18:1(11Z)/5-iso PGF2VI); PC(18:1(11Z)/6 keto-PGF1alpha); PC(18:1(11Z)/LTE4); PC(18:1(11Z)/PGD1); PC(18:1(11Z)/PGD2); PC(18:1(11Z)/PGE1); PC(18:1(11Z)/PGE2); PC(18:1(11Z)/PGF1alpha); PC(18:1(11Z)/PGF2alpha); PC(18:1(11Z)/PGJ2); PC(18:1(11Z)/TXB2); PC(18:1(12Z)-2OH(9,10)/14:0); PC(18:1(12Z)-2OH(9,10)/14:1(9Z)); PC(18:1(12Z)-2OH(9,10)/15:0); PC(18:1(12Z)-2OH(9,10)/16:0); PC(18:1(12Z)-2OH(9,10)/16:1(9Z)); PC(18:1(12Z)-2OH(9,10)/17:0); PC(18:1(12Z)-2OH(9,10)/18:0); PC(18:1(12Z)-2OH(9,10)/18:1(11Z)); PC(18:1(12Z)-2OH(9,10)/18:1(9Z)); PC(18:1(12Z)-2OH(9,10)/18:2(9Z,12Z)); PC(18:1(12Z)-2OH(9,10)/18:3(6Z,9Z,12Z)); PC(18:1(12Z)-2OH(9,10)/18:3(9Z,12Z,15Z)); PC(18:1(12Z)-2OH(9,10)/18:4(6Z,9Z,12Z,15Z)); PC(18:1(12Z)-2OH(9,10)/20:0); PC(18:1(12Z)-2OH(9,10)/20:1(11Z)); PC(18:1(12Z)-2OH(9,10)/20:2(11Z,14Z)); PC(18:1(12Z)-2OH(9,10)/20:3(5Z,8Z,11Z)); PC(18:1(12Z)-2OH(9,10)/20:3(8Z,11Z,14Z)); PC(18:1(12Z)-2OH(9,10)/20:4(5Z,8Z,11Z,14Z)); PC(18:1(12Z)-2OH(9,10)/20:4(8Z,11Z,14Z,17Z)); PC(18:1(12Z)-2OH(9,10)/20:5(5Z,8Z,11Z,14Z,17Z)); PC(18:1(12Z)-2OH(9,10)/22:0); PC(18:1(12Z)-2OH(9,10)/22:1(13Z)); PC(18:1(12Z)-2OH(9,10)/22:2(13Z,16Z)); PC(18:1(12Z)-2OH(9,10)/22:3(10Z,13Z,16Z)); PC(18:1(12Z)-2OH(9,10)/22:4(7Z,10Z,13Z,16Z)); PC(18:1(12Z)-2OH(9,10)/22:5(4Z,7Z,10Z,13Z,16Z)); PC(18:1(12Z)-2OH(9,10)/22:5(7Z,10Z,13Z,16Z,19Z)); PC(18:1(12Z)-2OH(9,10)/22:6(4Z,7Z,10Z,13Z,16Z,19Z)); PC(18:1(12Z)-2OH(9,10)/24:0); PC(18:1(12Z)-2OH(9,10)/24:1(15Z)); PC(18:1(12Z)-2OH(9,10)/2:0); PC(18:1(12Z)-2OH(9,10)/DiMe(11,3)); PC(18:1(12Z)-2OH(9,10)/DiMe(11,5)); PC(18:1(12Z)-2OH(9,10)/DiMe(13,5)); PC(18:1(12Z)-2OH(9,10)/DiMe(9,3)); PC(18:1(12Z)-2OH(9,10)/DiMe(9,5)); PC(18:1(12Z)-2OH(9,10)/P-16:0); PC(18:1(12Z)-2OH(9,10)/P-18:0); PC(18:1(12Z)-2OH(9,10)/P-18:1(11Z)); PC(18:1(12Z)-2OH(9,10)/P-18:1(9Z)); PC(18:1(12Z)-O(9S,10R)/14:0); PC(18:1(12Z)-O(9S,10R)/14:1(9Z)); PC(18:1(12Z)-O(9S,10R)/15:0); PC(18:1(12Z)-O(9S,10R)/16:0); PC(18:1(12Z)-O(9S,10R)/16:1(9Z)); PC(18:1(12Z)-O(9S,10R)/17:0); PC(18:1(12Z)-O(9S,10R)/18:0); PC(18:1(12Z)-O(9S,10R)/18:1(11Z)); PC(18:1(12Z)-O(9S,10R)/18:1(9Z)); PC(18:1(12Z)-O(9S,10R)/18:2(9Z,12Z)); PC(18:1(12Z)-O(9S,10R)/18:3(6Z,9Z,12Z)); PC(18:1(12Z)-O(9S,10R)/18:3(9Z,12Z,15Z)); PC(18:1(12Z)-O(9S,10R)/18:4(6Z,9Z,12Z,15Z)); PC(18:1(12Z)-O(9S,10R)/20:0); PC(18:1(12Z)-O(9S,10R)/20:1(11Z)); PC(18:1(12Z)-O(9S,10R)/20:2(11Z,14Z)); PC(18:1(12Z)-O(9S,10R)/20:3(5Z,8Z,11Z)); PC(18:1(12Z)-O(9S,10R)/20:3(8Z,11Z,14Z)); PC(18:1(12Z)-O(9S,10R)/20:4(5Z,8Z,11Z,14Z)); PC(18:1(12Z)-O(9S,10R)/20:4(8Z,11Z,14Z,17Z)); PC(18:1(12Z)-O(9S,10R)/20:5(5Z,8Z,11Z,14Z,17Z)); PC(18:1(12Z)-O(9S,10R)/22:0); PC(18:1(12Z)-O(9S,10R)/22:1(13Z)); PC(18:1(12Z)-O(9S,10R)/22:2(13Z,16Z)); PC(18:1(12Z)-O(9S,10R)/22:3(10Z,13Z,16Z)); PC(18:1(12Z)-O(9S,10R)/22:4(7Z,10Z,13Z,16Z)); PC(18:1(12Z)-O(9S,10R)/22:5(4Z,7Z,10Z,13Z,16Z)); PC(18:1(12Z)-O(9S,10R)/22:5(7Z,10Z,13Z,16Z,19Z)); PC(18:1(12Z)-O(9S,10R)/22:6(4Z,7Z,10Z,13Z,16Z,19Z)); PC(18:1(12Z)-O(9S,10R)/24:0); PC(18:1(12Z)-O(9S,10R)/24:1(15Z)); PC(18:1(12Z)-O(9S,10R)/2:0); PC(18:1(12Z)-O(9S,10R)/DiMe(11,3)); PC(18:1(12Z)-O(9S,10R)/DiMe(11,5)); PC(18:1(12Z)-O(9S,10R)/DiMe(13,5)); PC(18:1(12Z)-O(9S,10R)/DiMe(9,3)); PC(18:1(12Z)-O(9S,10R)/DiMe(9,5)); PC(18:1(12Z)-O(9S,10R)/P-16:0); PC(18:1(12Z)-O(9S,10R)/P-18:0); PC(18:1(12Z)-O(9S,10R)/P-18:1(11Z)); PC(18:1(12Z)-O(9S,10R)/P-18:1(9Z)); PC(18:1(6Z)/0:0); PC(18:1(9Z)-O(12,13)/14:0); PC(18:1(9Z)-O(12,13)/14:1(9Z)); PC(18:1(9Z)-O(12,13)/15:0); PC(18:1(9Z)-O(12,13)/16:0); PC(18:1(9Z)-O(12,13)/16:1(9Z)); PC(18:1(9Z)-O(12,13)/17:0); PC(18:1(9Z)-O(12,13)/18:0); PC(18:1(9Z)-O(12,13)/18:1(11Z)); PC(18:1(9Z)-O(12,13)/18:1(9Z)); PC(18:1(9Z)-O(12,13)/18:2(9Z,12Z)); PC(18:1(9Z)-O(12,13)/18:3(6Z,9Z,12Z)); PC(18:1(9Z)-O(12,13)/18:3(9Z,12Z,15Z)); PC(18:1(9Z)-O(12,13)/18:4(6Z,9Z,12Z,15Z)); PC(18:1(9Z)-O(12,13)/20:0); PC(18:1(9Z)-O(12,13)/20:1(11Z)); PC(18:1(9Z)-O(12,13)/20:2(11Z,14Z)); PC(18:1(9Z)-O(12,13)/20:3(5Z,8Z,11Z)); PC(18:1(9Z)-O(12,13)/20:3(8Z,11Z,14Z)); PC(18:1(9Z)-O(12,13)/20:4(5Z,8Z,11Z,14Z)); PC(18:1(9Z)-O(12,13)/20:4(8Z,11Z,14Z,17Z)); PC(18:1(9Z)-O(12,13)/20:5(5Z,8Z,11Z,14Z,17Z)); PC(18:1(9Z)-O(12,13)/22:0); PC(18:1(9Z)-O(12,13)/22:1(13Z)); PC(18:1(9Z)-O(12,13)/22:2(13Z,16Z)); PC(18:1(9Z)-O(12,13)/22:3(10Z,13Z,16Z)); PC(18:1(9Z)-O(12,13)/22:4(7Z,10Z,13Z,16Z)); PC(18:1(9Z)-O(12,13)/22:5(4Z,7Z,10Z,13Z,16Z)); PC(18:1(9Z)-O(12,13)/22:5(7Z,10Z,13Z,16Z,19Z)); PC(18:1(9Z)-O(12,13)/22:6(4Z,7Z,10Z,13Z,16Z,19Z)); PC(18:1(9Z)-O(12,13)/24:0); PC(18:1(9Z)-O(12,13)/24:1(15Z)); PC(18:1(9Z)-O(12,13)/2:0); PC(18:1(9Z)-O(12,13)/DiMe(11,3)); PC(18:1(9Z)-O(12,13)/DiMe(11,5)); PC(18:1(9Z)-O(12,13)/DiMe(13,5)); PC(18:1(9Z)-O(12,13)/DiMe(9,3)); PC(18:1(9Z)-O(12,13)/DiMe(9,5)); PC(18:1(9Z)-O(12,13)/P-16:0); PC(18:1(9Z)-O(12,13)/P-18:0); PC(18:1(9Z)-O(12,13)/P-18:1(11Z)); PC(18:1(9Z)-O(12,13)/P-18:1(9Z)); PC(18:1(9Z)/17:0); PC(18:1(9Z)/18:1(12Z)-2OH(9,10)); PC(18:1(9Z)/18:1(12Z)-O(9S,10R)); PC(18:1(9Z)/18:1(9Z)-O(12,13)); PC(18:1(9Z)/18:2(10E,12Z)+=O(9)); PC(18:1(9Z)/18:2(6Z,9Z)); PC(18:1(9Z)/18:2(9Z,11E)+=O(13)); PC(18:1(9Z)/18:3(10,12,15)-OH(9)); PC(18:1(9Z)/18:3(9,11,15)-OH(13)); PC(18:1(9Z)/20:3(5Z,11Z,14Z)-O(8,9)); PC(18:1(9Z)/20:3(5Z,8Z,11Z)-O(14R,15S)); PC(18:1(9Z)/20:3(5Z,8Z,14Z)-O(11S,12R)); PC(18:1(9Z)/20:3(6,8,11)-OH(5)); PC(18:1(9Z)/20:3(8Z,11Z,14Z)-2OH(5,6)); PC(18:1(9Z)/20:3(8Z,11Z,14Z)-O(5,6)); PC(18:1(9Z)/20:4(5E,8Z,12Z,14Z)-OH(11R)); PC(18:1(9Z)/20:4(5Z,7E,11Z,14Z)-OH(9)); PC(18:1(9Z)/20:4(5Z,8Z,10E,14Z)-OH(12S)); PC(18:1(9Z)/20:4(5Z,8Z,11Z,13E)+=O(15)); PC(18:1(9Z)/20:4(5Z,8Z,11Z,13E)-OH(15S)); PC(18:1(9Z)/20:4(5Z,8Z,11Z,14Z)-OH(16R)); PC(18:1(9Z)/20:4(5Z,8Z,11Z,14Z)-OH(17)); PC(18:1(9Z)/20:4(5Z,8Z,11Z,14Z)-OH(18R)); PC(18:1(9Z)/20:4(5Z,8Z,11Z,14Z)-OH(19S)); PC(18:1(9Z)/20:4(5Z,8Z,11Z,14Z)-OH(20)); PC(18:1(9Z)/20:4(6E,8Z,11Z,13E)-2OH(5S,15S)); PC(18:1(9Z)/20:4(6E,8Z,11Z,14Z)+=O(5)); PC(18:1(9Z)/20:4(6E,8Z,11Z,14Z)-OH(5S)); PC(18:1(9Z)/20:4(6Z,8E,10E,14Z)-2OH(5S,12R)); PC(18:1(9Z)/20:4(7E,9E,11Z,13E)-3OH(5S,6R,15S)); PC(18:1(9Z)/20:4(8Z,11Z,14Z,17Z)-2OH(5S,6R)); PC(18:1(9Z)/20:5(5Z,8Z,10E,14Z,17Z)-OH(12)); PC(18:1(9Z)/20:5(5Z,8Z,11Z,14Z,16E)-OH(18)); PC(18:1(9Z)/20:5(5Z,8Z,11Z,14Z,16E)-OH(18R)); PC(18:1(9Z)/20:5(6E,8Z,11Z,14Z,17Z)-OH(5)); PC(18:1(9Z)/20:5(7Z,9Z,11E,13E,17Z)-3OH(5,6,15)); PC(18:1(9Z)/22:5(4Z,7Z,10Z,13Z,19Z)-O(16,17)); PC(18:1(9Z)/22:6(4Z,7Z,10Z,12E,16Z,19Z)-OH(14)); PC(18:1(9Z)/22:6(4Z,7Z,10Z,13E,15E,19Z)-OH(17)); PC(18:1(9Z)/22:6(4Z,7Z,11E,13Z,15E,19Z)-2OH(10S,17)); PC(18:1(9Z)/22:6(4Z,8Z,10Z,13Z,16Z,19Z)-OH(7)); PC(18:1(9Z)/22:6(5Z,7Z,10Z,13Z,16Z,19Z)-OH(4)); PC(18:1(9Z)/22:6(5Z,8E,10Z,13Z,15E,19Z)-2OH(7S, 17S)); PC(18:1(9Z)/5-iso PGF2VI); PC(18:1(9Z)/6 keto-PGF1alpha); PC(18:1(9Z)/LTE4); PC(18:1(9Z)/PGD1); PC(18:1(9Z)/PGD2); PC(18:1(9Z)/PGE1); PC(18:1(9Z)/PGE2); PC(18:1(9Z)/PGF1alpha); PC(18:1(9Z)/PGF2alpha); PC(18:1(9Z)/PGJ2); PC(18:1(9Z)/TXB2); PC(18:2(10E,12Z)+=O(9)/14:0); PC(18:2(10E,12Z)+=O(9)/14:1(9Z)); PC(18:2(10E,12Z)+=O(9)/15:0); PC(18:2(10E,12Z)+=O(9)/16:0); PC(18:2(10E,12Z)+=O(9)/16:1(9Z)); PC(18:2(10E,12Z)+=O(9)/17:0); PC(18:2(10E,12Z)+=O(9)/18:0); PC(18:2(10E,12Z)+=O(9)/18:1(11Z)); PC(18:2(10E,12Z)+=O(9)/18:1(9Z)); PC(18:2(10E,12Z)+=O(9)/18:2(9Z,12Z)); PC(18:2(10E,12Z)+=O(9)/18:3(6Z,9Z,12Z)); PC(18:2(10E,12Z)+=O(9)/18:3(9Z,12Z,15Z)); PC(18:2(10E,12Z)+=O(9)/18:4(6Z,9Z,12Z,15Z)); PC(18:2(10E,12Z)+=O(9)/20:0); PC(18:2(10E,12Z)+=O(9)/20:1(11Z)); PC(18:2(10E,12Z)+=O(9)/20:2(11Z,14Z)); PC(18:2(10E,12Z)+=O(9)/20:3(5Z,8Z,11Z)); PC(18:2(10E,12Z)+=O(9)/20:3(8Z,11Z,14Z)); PC(18:2(10E,12Z)+=O(9)/20:4(5Z,8Z,11Z,14Z)); PC(18:2(10E,12Z)+=O(9)/20:4(8Z,11Z,14Z,17Z)); PC(18:2(10E,12Z)+=O(9)/20:5(5Z,8Z,11Z,14Z,17Z)); PC(18:2(10E,12Z)+=O(9)/22:0); PC(18:2(10E,12Z)+=O(9)/22:1(13Z)); PC(18:2(10E,12Z)+=O(9)/22:2(13Z,16Z)); PC(18:2(10E,12Z)+=O(9)/22:3(10Z,13Z,16Z)); PC(18:2(10E,12Z)+=O(9)/22:4(7Z,10Z,13Z,16Z)); PC(18:2(10E,12Z)+=O(9)/22:5(4Z,7Z,10Z,13Z,16Z)); PC(18:2(10E,12Z)+=O(9)/22:5(7Z,10Z,13Z,16Z,19Z)); PC(18:2(10E,12Z)+=O(9)/22:6(4Z,7Z,10Z,13Z,16Z,19Z)); PC(18:2(10E,12Z)+=O(9)/24:0); PC(18:2(10E,12Z)+=O(9)/24:1(15Z)); PC(18:2(10E,12Z)+=O(9)/2:0); PC(18:2(10E,12Z)+=O(9)/DiMe(11,3)); PC(18:2(10E,12Z)+=O(9)/DiMe(11,5)); PC(18:2(10E,12Z)+=O(9)/DiMe(13,5)); PC(18:2(10E,12Z)+=O(9)/DiMe(9,3)); PC(18:2(10E,12Z)+=O(9)/DiMe(9,5)); PC(18:2(10E,12Z)+=O(9)/P-16:0); PC(18:2(10E,12Z)+=O(9)/P-18:0); PC(18:2(10E,12Z)+=O(9)/P-18:1(11Z)); PC(18:2(10E,12Z)+=O(9)/P-18:1(9Z)); PC(18:2(9Z,11E)+=O(13)/14:0); PC(18:2(9Z,11E)+=O(13)/14:1(9Z)); PC(18:2(9Z,11E)+=O(13)/15:0); PC(18:2(9Z,11E)+=O(13)/16:0); PC(18:2(9Z,11E)+=O(13)/16:1(9Z)); PC(18:2(9Z,11E)+=O(13)/17:0); PC(18:2(9Z,11E)+=O(13)/18:0); PC(18:2(9Z,11E)+=O(13)/18:1(11Z)); PC(18:2(9Z,11E)+=O(13)/18:1(9Z)); PC(18:2(9Z,11E)+=O(13)/18:2(9Z,12Z)); PC(18:2(9Z,11E)+=O(13)/18:3(6Z,9Z,12Z)); PC(18:2(9Z,11E)+=O(13)/18:3(9Z,12Z,15Z)); PC(18:2(9Z,11E)+=O(13)/18:4(6Z,9Z,12Z,15Z)); PC(18:2(9Z,11E)+=O(13)/20:0); PC(18:2(9Z,11E)+=O(13)/20:1(11Z)); PC(18:2(9Z,11E)+=O(13)/20:2(11Z,14Z)); PC(18:2(9Z,11E)+=O(13)/20:3(5Z,8Z,11Z)); PC(18:2(9Z,11E)+=O(13)/20:3(8Z,11Z,14Z)); PC(18:2(9Z,11E)+=O(13)/20:4(5Z,8Z,11Z,14Z)); PC(18:2(9Z,11E)+=O(13)/20:4(8Z,11Z,14Z,17Z)); PC(18:2(9Z,11E)+=O(13)/20:5(5Z,8Z,11Z,14Z,17Z)); PC(18:2(9Z,11E)+=O(13)/22:0); PC(18:2(9Z,11E)+=O(13)/22:1(13Z))